Organism: Mus musculus
Category: Metabolic
Propagated by homology from PW037115

Description:
A triglyceride (TG, triacylglycerol, TAG, or triacylglyceride) is an ester derived from glycerol and three fatty acids. Triglycerides are the main constituents of body fat in humans and other animals, as well as vegetable fat. They are also present in the blood to enable the bidirectional transference of adipose fat and blood glucose from the liver, and are a major component of human skin oils. (Wikipedia) De novo biosynthesis of triglycerides is also known as the phosphatidic acid pathway, and it is mainly associated with the liver and adipose tissue. All membrane-localized enzymes are coloured dark green in the image. First, dihydroxyacetone phosphate (or glycerone phosphate) from glycolysis is used by the cytosolic enzyme glycerol-3-phosphate dehydrogenase [NAD(+)] to synthesize sn-glycerol 3-phosphate. Second, the mitochondrial outer membrane enzyme glycerol-3-phosphate acyltransferase esterifies an acyl-group to the sn-1 position of sn-glycerol 3-phosphate to form 1-acyl-sn-glycerol 3-phosphate (lysophosphatidic acid or LPA). The next three steps are localized to the endoplasmic reticulum membrane. The enzyme 1-acyl-sn-glycerol-3-phosphate acyltransferase converts LPA into phosphatidic acid (1,2-diacyl-sn-glycerol 3-phosphate) by esterifying an acyl-group to the sn-2 position of the glycerol backbone. Next, magnesium-dependent phosphatidate phosphatase catalyzes the conversion of phosphatidic acid into diacylglycerol. Last, the enzyme diacylglycerol O-acyltransferase synthesizes triacylglycerol from diacylglycerol and a fatty acyl-CoA.

Reactions among these elements:
1. Dihydroxyacetone phosphate + NADH => Glycerol 3-phosphate + NAD; enzyme: Glycerol-3-phosphate dehydrogenase [NAD(+)], cytoplasmic (Gpd1)
2. Docosanoyl-CoA + Glycerol 3-phosphate => Coenzyme A + LysoPA(22:0/0:0); enzyme: Glycerol-3-phosphate acyltransferase (Gpam)
3. LysoPA(22:0/0:0) + Eicosadienoyl-CoA => Coenzyme A + PA(22:0/20:2(11Z,14Z)); enzyme: 1-Acyl-sn-glycerol-3-phosphate acyltransferase
4. PA(22:0/20:2(11Z,14Z)) + Water => DG(22:0/20:2(11Z,14Z)/0:0) + Phosphate; enzyme: Phosphatidate phosphatase
5. DG(22:0/20:2(11Z,14Z)/0:0) + Linoleoyl-CoA => TG(22:0/20:2(11Z,14Z)/18:2(9Z,12Z)) + Coenzyme A; enzyme: Diacylglycerol O-acyltransferase

Proteins:
Glycerol-3-phosphate dehydrogenase [NAD(+)], cytoplasmic (Gpd1, P13707); Glycerol-3-phosphate dehydrogenase [NAD(+)], cytoplasmic (Gpd1, Q5DTS5); Glycerol-3-phosphate acyltransferase; 1-acyl-sn-glycerol-3-phosphate acyltransferase

Genes in the diagram:
Gpam, Agpat1, Lpin1, Dgat1

Metabolites:
Coenzyme A; DG(22:0/20:2(11Z,14Z)/0:0); Dihydroxyacetone phosphate; Docosanoyl-CoA; Eicosadienoyl-CoA; Glycerol 3-phosphate; Hydrogen Ion; Linoleoyl-CoA; LysoPA(22:0/0:0); NAD; NADH; PA(22:0/20:2(11Z,14Z)); Phosphate; TG(22:0/20:2(11Z,14Z)/18:2(9Z,12Z)); Water

Pathway: De Novo Triacylglycerol Biosynthesis TG(22:0/20:2(11Z,14Z)/18:2(9Z,12Z)) (PW143781)